L-valine biosynthesis in an organism or community that the file does not name
Subsystem of GCA_002925905.1 (dienerlab/2026_strain_course), a genome-scale metabolic model of an organism or community that the file does not name. It holds 21 reactions and 14 genes.

1. L-Leucine:2-oxoglutarate aminotransferase (rxn00806_c0), EC 2.6.1.6, 2.6.1.42
   2-Oxoglutarate + L-Leucine <-> L-Glutamate + 4MOP  (cytosol)
   Genes: PRDB01000001_1_381 or PRDB01000001_1_549 or PRDB01000017_1_79

2. L-Valine:2-oxoglutarate aminotransferase (rxn00903_c0), EC 2.6.1.6, 2.6.1.42
   2-Oxoglutarate + L-Valine <-> L-Glutamate + 3-Methyl-2-oxobutanoate  (cytosol)
   Genes: PRDB01000001_1_381 or PRDB01000001_1_549 or PRDB01000017_1_79

3. L-Isoleucine:2-oxoglutarate aminotransferase (rxn01575_c0), EC 2.6.1.6, 2.6.1.42
   2-Oxoglutarate + L-Isoleucine <-> L-Glutamate + 3MOP  (cytosol)
   Genes: PRDB01000001_1_381 or PRDB01000001_1_549 or PRDB01000017_1_79

4. (R)-2,3-Dihydroxy-3-methylbutanoate:NADP+ oxidoreductase (isomerizing) (rxn15466_c0), EC 1.1.1.86
   NADP + (2R)-2,3-dihydroxy-3-methylbutanoate <-> H+ + NADPH + (2S)-2-hydroxy-2-methyl-3-oxobutanoate  (cytosol)
   Genes: PRDB01000001_1_385

5. (S)-2-Acetolactate pyruvate-lyase (carboxylating) (rxn15491_c0), EC 2.2.1.6
   TPP + (2S)-2-hydroxy-2-methyl-3-oxobutanoate <-> Pyruvate + 2-Hydroxyethyl-ThPP  (cytosol)
   Genes: (PRDB01000001_1_1042 or PRDB01000001_1_181 or PRDB01000001_1_379 or PRDB01000003_1_28 or PRDB01000017_1_22) and PRDB01000001_1_1043

6. pyruvate:pyruvate acetaldehydetransferase (decarboxylating) (rxn00003_c0), EC 2.2.1.6
   H+ + 2 Pyruvate -> CO2 + ALCTT  (cytosol)
   Genes: (PRDB01000001_1_1042 or PRDB01000001_1_181 or PRDB01000001_1_379 or PRDB01000003_1_28 or PRDB01000017_1_22) and PRDB01000001_1_1043

7. 2-Acetolactate pyruvate-lyase (carboxylating) (rxn02185_c0), EC 2.2.1.6
   ALCTT + TPP <-> Pyruvate + 2-Hydroxyethyl-ThPP  (cytosol)
   Genes: (PRDB01000001_1_1042 or PRDB01000001_1_181 or PRDB01000001_1_379 or PRDB01000003_1_28 or PRDB01000017_1_22) and PRDB01000001_1_1043

8. pyruvate:thiamin diphosphate acetaldehydetransferase (decarboxylating) (rxn00011_c0), EC 1.2.4.1
   H+ + Pyruvate + TPP -> CO2 + 2-Hydroxyethyl-ThPP  (cytosol)
   Genes: (PRDB01000001_1_1042 or PRDB01000001_1_181 or PRDB01000001_1_379 or PRDB01000003_1_28 or PRDB01000017_1_22) and (PRDB01000001_1_1043 or PRDB01000022_1_47) and PRDB01000022_1_48

9. (S)-2-Aceto-2-hydroxybutanoate pyruvate-lyase (carboxylating) (rxn03194_c0), EC 2.2.1.6
   2-Hydroxyethyl-ThPP + 2-Oxobutyrate <-> TPP + 2-Aceto-2-hydroxybutanoate  (cytosol)
   Genes: (PRDB01000001_1_1042 or PRDB01000001_1_181 or PRDB01000001_1_379 or PRDB01000003_1_28 or PRDB01000017_1_22) and PRDB01000001_1_1043

10. (S)-2-Aceto-2-hydroxybutanoate:NADP+ oxidoreductase (isomerizing) (rxn03436_c0), EC 1.1.1.86
   2-Aceto-2-hydroxybutanoate <-> (R)-3-Hydroxy-3-methyl-2-oxopentanoate  (cytosol)
   Genes: PRDB01000001_1_385

11. (R)-2,3-Dihydroxy-3-methylpentanoate:NADP+ oxidoreductase (isomerizing) (rxn03435_c0), EC 1.1.1.86
   NADP + 2,3-Dihydroxy-3-methylvalerate <-> H+ + NADPH + (R)-3-Hydroxy-3-methyl-2-oxopentanoate  (cytosol)
   Genes: PRDB01000001_1_385

12. ketol-acid reductoisomerase (2-Acetolactate) (rxn08764_c0), EC 1.1.1.86
   H+ + NADPH + 2-Aceto-2-hydroxybutanoate <-> NADP + 2,3-Dihydroxy-3-methylvalerate  (cytosol)
   Genes: PRDB01000001_1_385

13. (R)-2,3-Dihydroxy-3-methylpentanoate hydro-lyase (rxn03437_c0), EC 4.2.1.9
   2,3-Dihydroxy-3-methylvalerate -> H2O + 3MOP  (cytosol)
   Genes: PRDB01000001_1_382 or PRDB01000002_1_394

14. dihydroxy-acid dehydratase (2,3-dihydroxy-3-methylpentanoate) (rxn09889_c0), EC 4.2.1.9
   2,3-Dihydroxy-3-methylvalerate -> H2O + (R)-2-Oxo-3-methylpentanoate  (cytosol)
   Genes: PRDB01000001_1_382 or PRDB01000002_1_394

15. pyruvate:2-oxobutanoate acetaldehydetransferase (decarboxylating) (rxn08043_c0), EC 2.2.1.6
   H+ + Pyruvate + 2-Oxobutyrate -> CO2 + 2-Aceto-2-hydroxybutanoate  (cytosol)
   Genes: (PRDB01000001_1_1042 or PRDB01000001_1_181 or PRDB01000001_1_379 or PRDB01000003_1_28 or PRDB01000017_1_22) and PRDB01000001_1_1043

16. pyruvate:pyruvate acetaldehydetransferase (decarboxylating) (rxn15021_c0), EC 2.2.1.6
   H+ + 2 Pyruvate -> CO2 + (2S)-2-hydroxy-2-methyl-3-oxobutanoate  (cytosol)
   Genes: (PRDB01000001_1_1042 or PRDB01000001_1_181 or PRDB01000001_1_379 or PRDB01000003_1_28 or PRDB01000017_1_22) and PRDB01000001_1_1043

17. (S)-2-Acetolactate methylmutase (rxn15511_c0), EC 1.1.1.86
   (2S)-2-hydroxy-2-methyl-3-oxobutanoate <-> 2-Oxo-3-hydroxyisovalerate  (cytosol)
   Genes: PRDB01000001_1_385

18. (R)-2,3-Dihydroxy-3-methylbutanoate:NADP+ oxidoreductase (isomerizing) (rxn03068_c0), EC 1.1.1.86
   NADP + 2,3-Dihydroxy-isovalerate <-> H+ + NADPH + 2-Oxo-3-hydroxyisovalerate  (cytosol)
   Genes: PRDB01000001_1_385

19. 2,3-Dihydroxy-3-methylbutanoate:NADP+ oxidoreductase (isomerizing) (rxn02186_c0), EC 1.1.1.86
   H+ + ALCTT + NADPH -> NADP + 2,3-Dihydroxy-isovalerate  (cytosol)
   Genes: PRDB01000001_1_385

20. 2,3-Dihydroxy-3-methylbutanoate hydro-lyase (rxn00898_c0), EC 4.2.1.9
   2,3-Dihydroxy-isovalerate -> H2O + 3-Methyl-2-oxobutanoate  (cytosol)
   Genes: PRDB01000001_1_382 or PRDB01000002_1_394

21. (R)-2,3-Dihydroxy-3-methylbutanoate hydro-lyase (rxn15467_c0), EC 4.2.1.9
   (2R)-2,3-dihydroxy-3-methylbutanoate -> H2O + 3-Methyl-2-oxobutanoate  (cytosol)
   Genes: PRDB01000001_1_382 or PRDB01000002_1_394